Organism: Bacteroides finegoldii
Category: Metabolite Pathway / Metabolic
Propagated by homology from SMP0653278

Description
The metabolism of 1-Acyl-sn-glycero-3-phosphoethanolamine compounds represents a tightly coordinated sequence of biosynthetic and degradative processes that connect lipid metabolism with central carbon pathways such as glycolysis. The pathway typically begins with the formation of glycerol 3-phosphate, generated through the NADPH-dependent reduction of dihydroxyacetone phosphate (DHAP) by glycerol-3-phosphate dehydrogenase, linking the lipid pathway to glycolytic intermediates. This glycerol 3-phosphate then serves as a foundational scaffold for phospholipid biosynthesis. In the first acylation step, glycerol-3-phosphate acyltransferase transfers an acyl group from a corresponding acyl-CoA (such as lauroyl-, myristoyl-, or palmitoyl-CoA) to the sn-1 position, producing a lysophosphatidic acid (LysoPA) species. A second acyl chain, typically unsaturated, is added at the sn-2 position by 1-acylglycerol-3-phosphate O-acyltransferase, forming a fully acylated phosphatidic acid (PA). This PA is then activated by CDP-diglyceride synthetase using cytidine triphosphate (CTP) to yield CDP-diacylglycerol (CDP-DG), a key intermediate in the biosynthesis of phospholipids. Through the action of phosphatidylserine synthase, L-serine is incorporated to form phosphatidylserine (PS), which is subsequently decarboxylated by phosphatidylserine decarboxylase to produce phosphatidylethanolamine (PE). This PE can then undergo N-acylation of its ethanolamine headgroup, catalyzed by phospholipase A1, which transfers an additional acyl group (often saturated) from an acyl-CoA to form 1-Acyl-sn-glycero-3-phosphoethanolamine (N-acyl-PE). At this point, the N-acyl-PE molecule may function as a membrane-associated signaling or structural lipid. However, it can also be routed back into central metabolism. Glycerophosphoryl diester phosphodiesterase hydrolyzes the compound to yield 1-acyl-sn-glycerol 3-phosphate, ethanolamine, and a proton. The liberated ethanolamine is further catabolized by ethanolamine ammonia-lyase, which converts it into acetaldehyde and ammonia. Acetaldehyde is then oxidized by acetaldehyde dehydrogenase in the presence of NAD⁺ and Coenzyme A to form acetyl-CoA, a core metabolic intermediate that feeds directly into the TCA cycle or glycolysis via the acetyl-CoA.

Pathway: 1-Acyl-sn-glycero-3-phosphoethanolamine (N-C14:0) metabolism (SMP0684694)